coefficient_update (AzizBenA/iABA974_SoF1_GEM): Other Amino Acid Metabolism
Organism: an organism or community that the file does not name
3 reactions and 3 genes.
The model file names no subsystems; reactions are grouped by the subsystem or pathway that their identifiers have in BiGG, VMH, KEGG or MetaCyc, so a group may be only a fragment of its pathway.

reaction | equation | compartment | EC | gene rule | PMID
Choline dehydrogenase | Choline + NAD+ => Betaine aldehyde + H+ + NADH | cytosol | 1.1.1.1 | AAFOLC_10300 | -
G glutamyltransferase | L-Alanine + Reduced glutathione => Cys Gly + 5 L Glutamyl L alanine | cytosol | 2.3.2.2 | AAFOLC_08735 or AAFOLC_20820 | -
NH4OH dissociation | H+ + Ammonium hydroxide <=> H2O + Ammonium | cytosol | - | - | -